Path2Models BMID000000142726: Tyrosine metabolism
Organism: Streptococcus pyogenes M1 476
3 reactions and 3 genes.
The model assigns no subsystems; reactions are grouped by the KEGG pathway of their KEGG reaction, so a group may be only a fragment of its pathway. Arrows are two-way because the pipeline did not curate directions.

- 2 H(+) + succinate(2-) + NADPH <-> 4-oxobutanoate + H2O + NADP(+) in the intracellular. Succinate-semialdehyde:NADP+ oxidoreductase (EC 1.2.1.16, 1.2.1.79), encoded by M1GAS476_0850. KEGG R00714.
- 2 H(+) + NADH(2-) + succinate(2-) <-> 4-oxobutanoate + H2O + NAD(+) in the intracellular. Succinate-semialdehyde:NAD+ oxidoreductase (EC 1.2.1.16, 1.2.1.24), encoded by M1GAS476_0850. KEGG R00713.
- 3,4-dihydroxyphenylethyleneglycol + NAD(+) <-> H(+) + NADH(2-) + 3,4-dihydroxymandelaldehyde in the intracellular. 3,4-dihydroxyphenylethyleneglycol:NAD+ oxidoreductase (EC 1.1.1.1), encoded by M1GAS476_0064 or M1GAS476_0065. KEGG R04880.